DNA replication - Chlamydia psittaci GR9
KEGG pathway cpsg03030
Organism: Chlamydia psittaci GR9 (Prokaryotes > Bacteria > Chlamydiota > Chlamydia)
Derived from the reference map by orthology, which does not show that the pathway is active here.
Class: Genetic Information Processing > Replication and repair

[Genes]
- B598_0100: exonuclease, DNA polymerase III, epsilon subunit family domain protein [K02342; EC 2.7.7.7]
- B598_0420: exonuclease, DNA polymerase III, epsilon subunit family domain protein [K02342; EC 2.7.7.7]
- dnaE (B598_0088): DNA polymerase III, alpha subunit [K02337; EC 2.7.7.7]
- dnaX (B598_0367): DNA polymerase III, subunits gamma and tau [K02343; EC 2.7.7.7]
- dnaX_1 (B598_0556): DNA polymerase III subunit gamma/tau [K02343; EC 2.7.7.7]
- B598_0453: DNA polymerase III, delta subunit [K02340; EC 2.7.7.7]
- dnaN (B598_0491): DNA polymerase III, beta subunit [K02338; EC 2.7.7.7]
- dnaB (B598_0141): replicative DNA helicase [K02314; EC 5.6.2.3]
- dnaG (B598_0886): DNA primase [K02316; EC 2.7.7.101]
- ssb (B598_0450): single-strand binding family protein [K03111]
- B598_0698: ribonuclease HII family protein [K03470; EC 3.1.26.4]
- rnhC (B598_0326): ribonuclease HIII [K03471; EC 3.1.26.4]
- ligA (B598_0660): DNA ligase, NAD-dependent [K01972; EC 6.5.1.2]
